Published model GSMN_TB: Transport
Organism: Mycobacterium tuberculosis H37Rv
57 reactions and 2 genes.
The model file names no subsystems; reactions are grouped by the subsystem or pathway that their identifiers have in BiGG, VMH, KEGG or MetaCyc, so a group may be only a fragment of its pathway.

reaction | equation | compartment | EC | gene rule | PMID
R801 | H [cytosol] + NO3 [extracellular] -> NO3 [cytosol] | several | - | narK2 [Rv1737c] | -
R802 | H [cytosol] + NO2 [extracellular] -> NO2 [cytosol] | several | - | narK2 [Rv1737c] | -
R844 | AC [extracellular] + H [cytosol] -> AC [cytosol] | several | - | unknown gene | -
R845 | AD [extracellular] + H [cytosol] -> AD [cytosol] | several | - | unknown gene | -
R846 | ADN [extracellular] + H [cytosol] -> ADN [cytosol] | several | - | unknown gene | -
R847 | AKG [extracellular] + H [cytosol] -> AKG [cytosol] | several | - | unknown gene | -
R848 | ASP [extracellular] + H [cytosol] -> ASP [cytosol] | several | - | unknown gene | -
R849 | ASP [extracellular] + 2 H [cytosol] -> ASP [cytosol] | several | - | unknown gene | -
R850 | ASP [extracellular] + 3 H [cytosol] -> ASP [cytosol] | several | - | unknown gene | -
R851 | CIT [extracellular] + 3 H [cytosol] -> CIT [cytosol] | several | - | unknown gene | -
R852 | DA [extracellular] + H [cytosol] -> DA [cytosol] | several | - | unknown gene | -
R853 | DALA [extracellular] + H [cytosol] -> DALA [cytosol] | several | - | unknown gene | -
R854 | DC [extracellular] + H [cytosol] -> DC [cytosol] | several | - | unknown gene | -
R855 | DIN [extracellular] + H [cytosol] -> DIN [cytosol] | several | - | unknown gene | -
R856 | DT [extracellular] + H [cytosol] -> DT [cytosol] | several | - | unknown gene | -
R857 | DU [extracellular] + H [cytosol] -> DU [cytosol] | several | - | unknown gene | -
R858 | ETH [extracellular] + H [cytosol] -> ETH [cytosol] | several | - | unknown gene | -
R859 | FUM [extracellular] + 2 H [cytosol] -> FUM [cytosol] | several | - | unknown gene | -
R860 | FUM [extracellular] + 3 H [cytosol] -> FUM [cytosol] | several | - | unknown gene | -
R861 | GABA [extracellular] + H [cytosol] -> GABA [cytosol] | several | - | unknown gene | -
R862 | GLAC [extracellular] + H [cytosol] -> GLAC [cytosol] | several | - | unknown gene | -
R863 | GLC [extracellular] + H [cytosol] -> GLC [cytosol] | several | - | unknown gene | -
R864 | GLU [extracellular] + H [cytosol] -> GLU [cytosol] | several | - | unknown gene | -
R865 | GLUC [extracellular] + H [cytosol] -> GLUC [cytosol] | several | - | unknown gene | -
R866 | GLY [extracellular] + H [cytosol] -> GLY [cytosol] | several | - | unknown gene | -
R867 | GSN [extracellular] + H [cytosol] -> GSN [cytosol] | several | - | unknown gene | -
R872 | H [cytosol] + INS [extracellular] -> INS [cytosol] | several | - | unknown gene | -
R873 | H [cytosol] + LAC [extracellular] -> LAC [cytosol] | several | - | unknown gene | -
R876 | H [cytosol] + LLAC [extracellular] -> LLAC [cytosol] | several | - | unknown gene | -
R879 | 2 H [cytosol] + MAL [extracellular] -> MAL [cytosol] | several | - | unknown gene | -
R880 | 3 H [cytosol] + MAL [extracellular] -> MAL [cytosol] | several | - | unknown gene | -
R881 | H [cytosol] + PHE [extracellular] -> PHE [cytosol] | several | - | unknown gene | -
R882 | H [cytosol] + PI [extracellular] -> PI [cytosol] | several | - | unknown gene | -
R885 | H [cytosol] + PYR [extracellular] -> PYR [cytosol] | several | - | unknown gene | -
R893 | H [cytosol] + TRP [extracellular] -> TRP [cytosol] | several | - | unknown gene | -
R894 | H [cytosol] + TYR [extracellular] -> TYR [cytosol] | several | - | unknown gene | -
R895 | H [cytosol] + URA [extracellular] -> URA [cytosol] | several | - | unknown gene | -
R896 | H [cytosol] + URI [extracellular] -> URI [cytosol] | several | - | unknown gene | -
R868 | HIS [extracellular] + H [cytosol] -> HIS [cytosol] | several | - | unknown gene | -
R869 | HIS [cytosol] -> HIS [extracellular] + H [cytosol] | several | - | unknown gene | -
R870 | H [cytosol] + ILE [extracellular] -> ILE [cytosol] | several | - | unknown gene | -
R871 | ILE [cytosol] -> H [cytosol] + ILE [extracellular] | several | - | unknown gene | -
R874 | H [cytosol] + LEU [extracellular] -> LEU [cytosol] | several | - | unknown gene | -
R875 | LEU [cytosol] -> H [cytosol] + LEU [extracellular] | several | - | unknown gene | -
R877 | H [cytosol] + LYS [extracellular] -> LYS [cytosol] | several | - | unknown gene | -
R878 | LYS [cytosol] -> H [cytosol] + LYS [extracellular] | several | - | unknown gene | -
R883 | H [cytosol] + PRO [extracellular] -> PRO [cytosol] | several | - | pitB [Rv2281] | -
R884 | PRO [cytosol] -> H [cytosol] + PRO [extracellular] | several | - | unknown gene | -
R886 | H [cytosol] + SER [extracellular] -> SER [cytosol] | several | - | unknown gene | -
R887 | SER [cytosol] -> H [cytosol] + SER [extracellular] | several | - | unknown gene | -
R888 | 2 H [cytosol] + SUCC [extracellular] -> SUCC [cytosol] | several | - | unknown gene | -
R890 | SUCC [cytosol] -> H [cytosol] + SUCC [extracellular] | several | - | unknown gene | -
R889 | 3 H [cytosol] + SUCC [extracellular] -> SUCC [cytosol] | several | - | unknown gene | -
R891 | H [cytosol] + THR [extracellular] -> THR [cytosol] | several | - | unknown gene | -
R892 | THR [cytosol] -> H [cytosol] + THR [extracellular] | several | - | unknown gene | -
R897 | H [cytosol] + VAL [extracellular] -> VAL [cytosol] | several | - | unknown gene | -
R898 | VAL [cytosol] -> H [cytosol] + VAL [extracellular] | several | - | unknown gene | -